17514 (SBRG/Pseudomonas_putida_GEMs): Transport, periplasmatic
Organism: an organism or community that the file does not name
3 reactions and 3 genes.
The model file names no subsystems; reactions are grouped by the subsystem or pathway that their identifiers have in BiGG, VMH, KEGG or MetaCyc, so a group may be only a fragment of its pathway.

1. sodium proton antiporter HNA is 11 periplasm
   H+ [compartment p] + Sodium [cytosol] ⇌ H+ [cytosol] + Sodium [compartment p]
   Genes: PP_1587 or PP_4974

2. Phenylacetic acid transport via outer membrane porin
   Phenylacetic acid [extracellular space] ⇌ Phenylacetic acid [compartment p]
   Genes: PP_3271

3. uridine transport in via proton symport reversible periplasm
   H+ [compartment p] + Uridine [compartment p] ⇌ H+ [cytosol] + Uridine [cytosol]